One subsystem of Eramosum.tcds.top3.gramPosN.cim8.manual (NoraBeier/cAAMsGEMs_of_SIHUMIx), a genome-scale metabolic model of an organism or community that the file does not name: 4 reactions and 5 genes.
The model file names no subsystems; reactions are grouped by the subsystem or pathway that their identifiers have in BiGG, VMH, KEGG or MetaCyc, so a group may be only a fragment of its pathway.

1. Hydroxyacylglutathione hydrolase, EC 3.1.2.6
   H2O + (R)-S-Lactoylglutathione => Reduced glutathione + H+ + D-Lactate  (cytosol)
   Genes: lcl_CP036346_1_prot_QMW75351_1_2300

2. Lacaldehyde reductase (R-propane-1,2-diol forming), EC 1.1.1.77
   H+ + D-Lactaldehyde + NADH <=> (R)-Propane-1,2-diol + NAD+  (cytosol)
   Genes: lcl_CP036346_1_prot_QMW74139_1_1045

3. Methylglyoxal synthase, EC 4.2.3.3
   Dihydroxyacetone phosphate => Methylglyoxal + Phosphate  (cytosol)
   Genes: lcl_CP036346_1_prot_QMW74053_1_957 (can also be spontaneous)

4. Aldose reductase (methylglyoxal), EC 1.1.1.-
   H+ + Methylglyoxal + NADPH => Acetol cytosol + NADP+  (cytosol)
   Genes: lcl_CP036346_1_prot_QMW73731_1_612 or lcl_CP036346_1_prot_QMW74758_1_1695

Subsystem: Methylglyoxal Metabolism